A KEGG organism pathway
Organism: Dehalococcoides mccartyi GY50 (Prokaryotes > Bacteria > Chloroflexota > Dehalococcoides)
The steps and any description are KEGG's general ones. This genome's genes are matched to them by orthology.

Reaction sequence 1 (genes listed for only part of it)
1. D-Fructose 6-phosphate <=> D-Mannose 6-phosphate. D-Mannose 6-phosphate <=> D-Fructose 6-phosphate (R00772, EC 5.3.1.8). Catalysed by glucose/mannose-6-phosphate isomerase: GY50_0435.
2. D-Mannose 6-phosphate <=> D-Mannose 1-phosphate. Reaction R01818. No gene is listed for this step.
3. D-Mannose 1-phosphate => GDP-mannose. GTP + D-Mannose 1-phosphate <=> Diphosphate + GDP-mannose (R00885, EC 2.7.7.13). Catalysed by mannose-1-phosphate guanylyltransferase: rfbM (GY50_1013).

Further reactions
- D-Fructose 6-phosphate => D-Fructose 1,6-bisphosphate. ATP + D-Fructose 6-phosphate <=> ADP + D-Fructose 1,6-bisphosphate (R00756, EC 2.7.1.11). Catalysed by 6-phosphofructokinase 2: GY50_1185.
- D-Fructose 1,6-bisphosphate => D-Fructose 6-phosphate. D-Fructose 1,6-bisphosphate + H2O <=> D-Fructose 6-phosphate + Orthophosphate (R00762, EC 3.1.3.11). Catalysed by fructose 1,6-bisphosphate aldolase/phosphatase: GY50_1030.
- D-Fructose 1,6-bisphosphate <=> D-Glyceraldehyde 3-phosphate. D-Fructose 1,6-bisphosphate <=> Glycerone phosphate + D-Glyceraldehyde 3-phosphate (R01068, EC 4.1.2.13). Catalysed by fructose 1,6-bisphosphate aldolase/phosphatase: GY50_1030.
- D-Glyceraldehyde 3-phosphate <=> Glycerone phosphate (R01015, EC 5.3.1.1). Catalysed by triosephosphate isomerase (TIM): tpiA (GY50_0629).
- D-Fructose 1-phosphate <=> Glycerone phosphate + D-Glyceraldehyde (R02568, EC 4.1.2.13). Catalysed by fructose 1,6-bisphosphate aldolase/phosphatase: GY50_1030.
- GDP-mannose => 2-(alpha-D-Mannosyl)-3-phosphoglycerate. GDP-mannose + 3-Phospho-D-glycerate <=> GDP + 2-(alpha-D-Mannosyl)-3-phosphoglycerate (R05768, EC 2.4.1.217). Catalysed by mannosyl-3-phosphoglycerate synthase: mngA (GY50_1201).
- D-Sorbitol <=> D-Fructose. D-Sorbitol + NAD+ <=> D-Fructose + NADH + H+ (R00875, EC 1.1.1.14). Catalysed by L-iditol 2-dehydrogenase: GY50_0155.
- L-Fuculose 1-phosphate => (S)-Lactaldehyde + Glycerone phosphate. L-Fuculose 1-phosphate <=> Glycerone phosphate + (S)-Lactaldehyde (R02262, EC 4.1.2.17). Catalysed by L-fuculose-phosphate aldolase: ygbL (GY50_1536).
- D-Allose 6-phosphate <=> D-Allulose 6-phosphate (R09030, EC 5.3.1.6). Catalysed by ribose 5-phosphate isomerase B: rpiB (GY50_0568).

Name of this pathway: Fructose and mannose metabolism - Dehalococcoides mccartyi GY50
KEGG pathway dmg00051
Class: Metabolism > Carbohydrate metabolism
